beta-Alanine metabolism in Salmonella paratyphi B (strain ATCC BAA-1250 / SPB7)
Subsystem of Path2Models BMID000000142156, a genome-scale metabolic model of Salmonella paratyphi B (strain ATCC BAA-1250 / SPB7). It holds 11 reactions and 15 genes.
The model assigns no subsystems; reactions are grouped by the KEGG pathway of their KEGG reaction, so a group may be only a fragment of its pathway. Arrows are two-way because the pipeline did not curate directions.

1. S-adenosylmethioninamine:spermidine 3-aminopropyltransferase (MNXR4895_i), EC 2.5.1.16, 2.5.1.22
   H(+) + 5'-S-methyl-5'-thioadenosine + spermine(4+) ⇌ spermidine(3+) + S-adenosylmethioninaminium  (intracellular)
   Genes: SPAB_00205
   KEGG R02869

2. Propanoyl-CoA:(acceptor) 2,3-oxidoreductase (MNXR55842_i), EC 1.3.8.7, 1.3.99.3
   H(+) + propionyl-CoA(4-) + FAD ⇌ H(+) + FADH2 + acryloyl-CoA(4-)  (intracellular)
   Genes: SPAB_02636
   KEGG R00924

3. 3-Hydroxypropionyl-CoA hydro-lyase (MNXR4458_i), EC 4.2.1.116, 4.2.1.17
   H2O + acryloyl-CoA(4-) ⇌ 3-hydroxypropanoyl-CoA(4-)  (intracellular)
   Genes: SPAB_00579 or SPAB_04939 or MetaCyc_GH9O_3218_MONOMER
   KEGG R03045

4. (R)-Pantoate:beta-alanine ligase (AMP-forming) (MNXR4088_i), EC 6.3.2.1
   H(+) + diphosphate(3-) + AMP + (R)-pantothenate ⇌ beta-alanine zwitterion + ATP + (R)-pantoate  (intracellular)
   Genes: SPAB_00223 or MetaCyc_GH9O_222_MONOMER
   KEGG R02473

5. beta-alanine:2-oxoglutarate aminotransferase (MNXR32735_i), EC 2.6.1.19, 2.6.1.55
   3-oxopropanoate + L-glutamate ⇌ beta-alanine zwitterion + 2-oxoglutarate  (intracellular)
   Genes: SPAB_03468 or MetaCyc_GH9O_3460_MONOMER
   KEGG R00908

6. L-aspartate 1-carboxy-lyase (beta-alanine-forming) (MNXR855_i), EC 4.1.1.11, 4.1.1.15
   H(+) + L-aspartate(1-) ⇌ CO(2) + beta-alanine zwitterion  (intracellular)
   Genes: SPAB_00222 or MetaCyc_GH9O_221_MONOMER
   KEGG R00489

7. L-Alanine:3-oxopropanoate aminotransferase (MNXR738_i), EC 2.6.1.18
   3-oxopropanoate + L-alanine zwitterion ⇌ beta-alanine zwitterion + pyruvate  (intracellular)
   Genes: SPAB_03468
   KEGG R00907

8. 3-Oxopropanoate:NAD+ oxidoreductase (decarboxylating, CoA-acetylating) (MNXR3607_i), EC 1.2.1.-, 1.2.1.18, 1.2.1.27
   CoA + 3-oxopropanoate + NAD(+) ⇌ NADH(2-) + CO(2) + acetyl-CoA(4-)  (intracellular)
   Genes: SPAB_05567
   KEGG R00705

9. 3-Oxopropanoate:NADP+ oxidoreductase (decarboxylating, CoA-acetylating) (MNXR5704_i), EC 1.2.1.-, 1.2.1.18
   CO(2) + acetyl-CoA(4-) + NADPH ⇌ CoA + 3-oxopropanoate + NADP(+)  (intracellular)
   Genes: SPAB_05567
   KEGG R00706

10. 4-aminobutanal:NAD+ 1-oxidoreductase (MNXR337_i), EC 1.2.1.-, 1.2.1.19, 1.2.1.3
   H2O + 4-ammoniobutanal + NAD(+) ⇌ 2 H(+) + NADH(2-) + 4-aminobutanoate  (intracellular)
   Genes: SPAB_01688 or MetaCyc_GH9O_1685_MONOMER
   KEGG R02549

11. 5,6-Dihydrouracil:NAD+ oxidoreductase (MNXR5810_i), EC 1.3.1.1
   H(+) + NADH(2-) + uracil ⇌ 5,6-dihydrouracil + NAD(+)  (intracellular)
   Genes: MetaCyc_GH9O_827_MONOMER
   KEGG R00977

Genes: SPAB_01688, MetaCyc_GH9O_1685_MONOMER, SPAB_00205, SPAB_02636, SPAB_00579, SPAB_04939, MetaCyc_GH9O_3218_MONOMER, SPAB_05567, SPAB_03468, MetaCyc_GH9O_3460_MONOMER, SPAB_00223, MetaCyc_GH9O_222_MONOMER, SPAB_00222, MetaCyc_GH9O_221_MONOMER, MetaCyc_GH9O_827_MONOMER